Starch and sucrose metabolism in Streptococcus agalactiae serotype III (strain NEM316)
Subsystem of Path2Models BMID000000141059, a genome-scale metabolic model of Streptococcus agalactiae serotype III (strain NEM316). It holds 19 reactions and 18 genes.
The model assigns no subsystems; reactions are grouped by the KEGG pathway of their KEGG reaction, so a group may be only a fragment of its pathway. Arrows are two-way because the pipeline did not curate directions.

reaction | equation | compartment | EC | gene rule | PMID
alpha-D-Glucose 6-phosphate ketol-isomerase | beta-D-fructofuranose 6-phosphate(2-) <=> alpha-D-glucose 6-phosphate(2-) | intracellular | 5.3.1.9 | gbs0437 | -
alpha-D-Glucose 1-phosphate 1,6-phosphomutase | alpha-D-glucose 6-phosphate(2-) <=> alpha-D-glucose 1-phosphate(2-) | intracellular | 5.4.2.10, 5.4.2.2, 5.4.2.5, 5.4.2.6, 5.4.2.8 | gbs1100 | -
UTP:alpha-D-glucose-1-phosphate uridylyltransferase | H(+) + diphosphate(3-) + UDP-D-glucose(2-) <=> H(+) + UTP (3-) + alpha-D-glucose 1-phosphate(2-) | intracellular | 2.7.7.9 | gbs0441 | -
ATP:alpha-D-glucose-1-phosphate adenylyltransferase | H(+) + ATP + alpha-D-glucose 1-phosphate(2-) <=> diphosphate(3-) + ADP-D-glucose | intracellular | 2.7.7.27 | gbs0872 or gbs0873 | -
ADP-glucose:1,4-alpha-D-glucan 4-alpha-D-glucosyltransferase | linear maltodextrin + ADP <=> ADP-D-glucose + linear maltodextrin | intracellular | 2.4.1.21 | gbs0874 | -
1,4-alpha-D-Glucan:1,4-alpha-D-glucan 6-alpha-D-(1,4-alpha-D-glucano)-transferase | linear maltodextrin <=> starch | intracellular | 2.4.1.18 | gbs0871 | -
1,4-alpha-D-Glucan glucanohydrolase | starch <=> starch + H2O | intracellular | 3.2.1.1 | gbs0681 | -
1,4-alpha-D-Glucan:orthophosphate alpha-D-glucosyltransferase | linear maltodextrin + alpha-D-glucose 1-phosphate(2-) <=> starch + phosphate | intracellular | 2.4.1.1 | gbs1507 | -
1,4-alpha-D-Glucan:1,4-alpha-D-glucan 4-alpha-D-glycosyltransferase | maltose <=> D-glucopyranose + linear maltodextrin | intracellular | 2.4.1.25 | gbs1508 | -
ATP:alpha-D-glucose 6-phosphotransferase | H(+) + alpha-D-glucose 6-phosphate(2-) + ADP <=> ATP + alpha-D-glucose | intracellular | 2.7.1.1, 2.7.1.2 | gbs0518 | -
sucrose alpha-glucohydrolase | sucrose + H2O <=> beta-D-fructofuranose + alpha-D-glucose | intracellular | 3.2.1.20, 3.2.1.21, 3.2.1.22, 3.2.1.26, 3.2.1.48 | gbs1735 | -
maltose glucohydrolase | maltose + H2O <=> 2 alpha-D-glucose | intracellular | 3.2.1.20 | gbs1508 | -
alpha-D-Glucose 6-phosphate phosphohydrolase | H2O + alpha-D-glucose 6-phosphate(2-) <=> phosphate + alpha-D-glucose | intracellular | 3.1.3.9 | gbs0518 | -
ATP:D-fructose 6-phosphotransferase | H(+) + ADP + beta-D-fructofuranose 6-phosphate(2-) <=> beta-D-fructofuranose + ATP | intracellular | 2.7.1.1, 2.7.1.4 | gbs1733 | -
Sucrose 6-phosphate fructohydrolase | H2O + Sucrose 6-phosphate <=> beta-D-fructofuranose + alpha-D-glucose 6-phosphate(2-) | intracellular | 3.2.1.26, 3.2.1.- | gbs1735 | -
beta-D-glucuronoside glucuronosohydrolase | acceptor beta-D-glucuronoside + H2O <=> D-glucopyranuronate + a primary alcohol | intracellular | 3.2.1.31 | gbs0671 | -
protein-Npi-phospho-L-histidine:sugar phosphotransferase | 2 H(+) + Sucrose 6-phosphate + Protein histidine <=> sucrose + Protein N(pi)-phospho-L-histidine | intracellular | 2.7.1.69 | gbs0272 or gbs1734 | -
R02780 | 2 H(+) + alpha,alpha-trehalose 6-phosphate(2-) + Protein histidine <=> alpha,alpha-trehalose + Protein N(pi)-phospho-L-histidine | intracellular | 2.7.1.69 | gbs0189 or gbs1946 | -
Protein-N(pai)-phosphohistidine:sugar N(pai)-phosphotransferase | 2 H(+) + maltose 6'-phosphate(2-) + Protein histidine <=> maltose + Protein N(pi)-phospho-L-histidine | intracellular | 2.7.1.69 | gbs1946 | -

Genes: gbs0437, gbs1100, gbs0518, gbs0671, gbs0441, gbs1733, gbs1735, gbs0272, gbs1734, gbs0872, gbs0873, gbs0871, gbs0681, gbs1507, gbs1508, gbs0874, gbs0189, gbs1946